Nicotinate and nicotinamide metabolism in an organism or community that the file does not name
Subsystem of . (ModelSEED/MicrobiomeNotebooks), a genome-scale metabolic model of an organism or community that the file does not name. It holds 16 reactions and 15 genes.
The model file names no subsystems; reactions are grouped by the subsystem or pathway that their identifiers have in BiGG, VMH, KEGG or MetaCyc, so a group may be only a fragment of its pathway.

1. NAD+ phosphohydrolase (rxn00076_c0), EC 3.6.1.22, 3.6.1.9
   H2O + NAD => AMP + 2 H+ + Nicotinamide ribonucleotide  (cytosol)
   Genes: LIDFCI_11440

2. Nicotinamide ribonucleotide phosphohydrolase (rxn01670_c0), EC 3.1.3.5
   H2O + Nicotinamide ribonucleotide => Phosphate + N-Ribosylnicotinamide  (cytosol)
   Genes: LIDFCI_05715 or LIDFCI_21365 or LIDFCI_21370 or LIDFCI_13860

3. N-Ribosylnicotinamide:orthophosphate ribosyltransferase (rxn01646_c0), EC 2.4.2.1
   Phosphate + N-Ribosylnicotinamide <=> H+ + Nicotinamide + Ribose 1-phosphate  (cytosol)
   Genes: LIDFCI_02985 or LIDFCI_21595

4. Nicotinate D-ribonucleoside:orthophosphate ribosyltransferase (rxn01647_c0), EC 2.4.2.1
   Phosphate + Nicotinate D-ribonucleoside <=> H+ + Niacin + Ribose 1-phosphate  (cytosol)
   Genes: LIDFCI_02985 or LIDFCI_21595

5. nicotinic acid mononucleotide pyrophosphorylase (rxn08981_c0), EC 2.4.2.11, 6.3.4.21
   H2O + ATP + PRPP + Niacin => ADP + Phosphate + PPi + H+ + Nicotinate ribonucleotide  (cytosol)
   Genes: LIDFCI_12705

6. Nicotinate D-ribonucleotide phosphohydrolase (rxn02400_c0), EC 3.1.3.5
   H2O + Nicotinate ribonucleotide => Phosphate + Nicotinate D-ribonucleoside  (cytosol)
   Genes: LIDFCI_05715 or LIDFCI_21365 or LIDFCI_21370 or LIDFCI_13860

7. Nicotinamide-D-ribonucleotide amidohydrolase (rxn01669_c0), EC 3.5.1.42
   H2O + Nicotinamide ribonucleotide <=> NH3 + Nicotinate ribonucleotide  (cytosol)
   Genes: LIDFCI_07430

8. ATP:nicotinamide-nucleotide adenylyltransferase (rxn02155_c0), EC 2.7.7.1, 2.7.7.18
   ATP + Nicotinate ribonucleotide <=> PPi + Deamido-NAD  (cytosol)
   Genes: LIDFCI_13005

9. Deamido-NAD+:L-glutamine amido-ligase (AMP-forming) (rxn00190_c0), EC 6.3.5.1
   H2O + ATP + L-Glutamine + Deamido-NAD => NAD + PPi + AMP + L-Glutamate + 2 H+  (cytosol)
   Genes: LIDFCI_04525

10. deamido-NAD+:ammonia ligase (AMP-forming) (rxn00138_c0), EC 6.3.1.5, 6.3.5.1
   ATP + NH3 + Deamido-NAD => NAD + PPi + AMP + 2 H+  (cytosol)
   Genes: LIDFCI_04525

11. Nicotinate D-ribonucleotide:diphosphate phosphoribosyltransferase (rxn01265_c0), EC 2.4.2.11
   PPi + Nicotinate ribonucleotide <=> PRPP + Niacin  (cytosol)
   Genes: LIDFCI_12705

12. Nicotinate-nucleotide:pyrophosphate phosphoribosyltransferase (carboxylating) (rxn02402_c0), EC 2.4.2.19
   H+ + PRPP + Quinolinate => CO2 + PPi + Nicotinate ribonucleotide  (cytosol)
   Genes: LIDFCI_11520

13. ATP:nicotinamide-nucleotide adenylyltransferase (rxn00105_c0), EC 2.7.7.1, 2.7.7.18
   ATP + Nicotinamide ribonucleotide => NAD + PPi  (cytosol)
   Genes: LIDFCI_13005

14. ATP:NAD+ 2'-phosphotransferase (rxn00077_c0), EC 2.7.1.23
   ATP + NAD <=> NADP + ADP + H+  (cytosol)
   Genes: LIDFCI_14340

15. L-aspartate:oxygen oxidoreductase (rxn00338_c0), EC 1.4.3.16
   O2 + L-Aspartate => H2O2 + H+ + Iminoaspartate  (cytosol)
   Genes: LIDFCI_18275

16. glycerone phosphate:iminosuccinate alkyltransferase (cyclizing) (rxn02988_c0), EC 2.5.1.72
   Glycerone-phosphate + Iminoaspartate => 2 H2O + Phosphate + Quinolinate  (cytosol)
   Genes: LIDFCI_18560